EhepatopenaeiTH1 (maureencarey/paradigm): Alternate Carbon Metabolism
Organism: an organism or community that the file does not name
15 reactions and 9 genes.
The model file names no subsystems; reactions are grouped by the subsystem or pathway that their identifiers have in BiGG, VMH, KEGG or MetaCyc, so a group may be only a fragment of its pathway.

1. L-fucose isomerase, EC 5.3.1.3
   D Arabinose => D-Ribulose  (cytoplasm)
   Genes: EHP00_74-t39_1-p1

2. Glycerol-3-phosphate dehydrogenase (NADP), EC 1.1.1.94
   Glycerol 3-phosphate + NADP+ => Dihydroxyacetone phosphate + H+ + NADPH  (cytoplasm)
   Genes: EHP00_1644-t39_1-p1

3. Alpha,alpha-trehalose-phosphate synthase (UDP-forming), EC 2.4.1.15
   D-Glucose 6-phosphate + UDPglucose => H+ + Alpha,alpha'-Trehalose 6-phosphate + UDP  (cytoplasm)
   Genes: (EHP00_1512-t39_1-p1 and EHP00_1512-t39_1-p1) or EHP00_1512-t39_1-p1

4. Trehalose-phosphatase, EC 3.1.3.12
   H2O + Alpha,alpha'-Trehalose 6-phosphate => Phosphate + Trehalose  (cytoplasm)
   Genes: EHP00_2327 or EHP00_1512-t39_1-p1

5. Maltose trehalose isomerase, EC 5.4.99.16
   Trehalose => Maltose  (cytoplasm)

6. Phosphomannomutase, EC 5.4.2.8
   D-Mannose 1-phosphate => D-Mannose 6-phosphate  (cytoplasm)
   Genes: EHP00_533 or EHP00_1354-t39_1-p1

7. Allose 6-phosphate isomerase, EC 5.3.1.6
   D-Allose 6-phosphate => Allulose 6-phosphate  (cytoplasm)
   Genes: EHP00_1855

8. Galactokinase, EC 2.7.1.6
   ATP + D-Galactose => ADP + Alpha-D-Galactose 1-phosphate + H+  (cytoplasm)
   Genes: EHP00_2137

9. D-galactose 1-phosphatase, EC 3.1.3.94
   Alpha-D-Galactose 1-phosphate + H2O => D-Galactose + Phosphate  (extracellular)
   Genes: EHP00_566-t39_1-p1

10. Alpha-amylase
   1,4-alpha-D-glucan => Maltohexaose  (cytoplasm)

11. Maltodextrin phosphorylase (maltohexaose), EC 2.4.1.1
   Maltohexaose + Phosphate => D-Glucose 1-phosphate + Maltopentaose  (cytoplasm)

12. Maltodextrin phosphorylase (maltopentaose), EC 2.4.1.1
   Maltopentaose + Phosphate => D-Glucose 1-phosphate + Maltotetraose  (cytoplasm)

13. Acetaldehyde:ferredoxin oxidoreductase
   Acetaldehyde + Ferredoxin (oxidized form 4:2) + H2O => Acetate + Ferredoxin (reduced form 4:2) + 3 H+  (cytoplasm)

14. Glycerol-3-phosphatase, EC 3.1.3.2, 3.1.3.21
   Glycerol 3-phosphate + H2O => Glycerol + Phosphate  (cytoplasm)

15. Alcohol dehydrogenase (methanol), EC 1.1.1.244
   Methanol + NAD+ => Formaldehyde + H+ + NADH  (cytoplasm)

Genes: EHP00_74-t39_1-p1, EHP00_1644-t39_1-p1, EHP00_1512-t39_1-p1, EHP00_533, EHP00_1354-t39_1-p1, EHP00_2327, EHP00_1855, EHP00_2137, EHP00_566-t39_1-p1